One subsystem of IAI1 (PaulineGHG/aucomana), a genome-scale metabolic model of an organism or community that the file does not name: 4 reactions and 17 genes.

- NAD+ + IMP + H2O <=> XMP + NADH + H+ in the cytosol. IMP dehydrogenase, encoded by (ECIAI1_3345) or (ECIAI1_0642) or (ECIAI1_2800) or (ECIAI1_2560).
- XMP + H2O => xanthosine + phosphate in the cytosol. bifunctional UDP-sugar hydrolase and 5'-nucleotidase, encoded by (ECIAI1_2845) or (ECIAI1_2365) or (ECIAI1_4596) or (ECIAI1_0483) or (ECIAI1_0652).
- xanthosine + phosphate => xanthine + α-D-ribose-1-phosphate in the cytosol. purine-nucleoside phosphorylase, encoded by ECIAI1_4607.
- xanthine + H2O + NAD+ <=> urate + NADH + H+ in the cytosol. xanthine dehydrogenase, encoded by (ECIAI1_0285) or (ECIAI1_0287) or (ECIAI1_0286) or (ECIAI1_2987) or (ECIAI1_2986) or (ECIAI1_2988) or (ECIAI1_2995).

Subsystem: inosine 5'-phosphate degradation